Cardiolipin Biosynthesis CL(22:5(7Z,10Z,13Z,16Z,19Z)/22:5(4Z,7Z,10Z,13Z,16Z)/22:5(7Z,10Z,13Z,16Z,19Z)/22:5(4Z,7Z,10Z,13Z,16Z)) (SMP0080317, PW081333)

Organism: Bos taurus
Category: Metabolic

Description
Cardiolipin (CL) is an important component of the inner mitochondrial membrane where it constitutes about 20% of the total lipid composition. It is essential for the optimal function of numerous enzymes that are involved in mitochondrial energy metabolism. (Wikipedia) Cardiolipin biosynthesis occurs mainly in the mitochondria, but there also exists an alternative synthesis route for CDP-diacylglycerol that takes place in the endoplasmic reticulum. This second route may supplement this pathway. All membrane-localized enzymes are coloured dark green in the image. First, dihydroxyacetone phosphate (or glycerone phosphate) from glycolysis is used by the cytosolic enzyme glycerol-3-phosphate dehydrogenase [NAD(+)] to synthesize sn-glycerol 3-phosphate. Second, the mitochondrial outer membrane enzyme glycerol-3-phosphate acyltransferase esterifies an acyl-group to the sn-1 position of sn-glycerol 3-phosphate to form 1-acyl-sn-glycerol 3-phosphate (lysophosphatidic acid or LPA). Third, the enzyme 1-acyl-sn-glycerol-3-phosphate acyltransferase converts LPA into phosphatidic acid (PA or 1,2-diacyl-sn-glycerol 3-phosphate) by esterifying an acyl-group to the sn-2 position of the glycerol backbone. PA is then transferred to the inner mitochondrial membrane to continue cardiolipin synthesis. Fourth, magnesium-dependent phosphatidate cytidylyltransferase catalyzes the conversion of PA into CDP-diacylglycerol. Fifth, CDP-diacylglycerol--glycerol-3-phosphate 3-phosphatidyltransferase synthesizes phosphatidylglycerophosphate (PGP). Sixth, phosphatidylglycerophosphatase and protein-tyrosine phosphatase dephosphorylates PGP to form phosphatidylglycerol (PG). Last, cardiolipin synthase catalyzes the synthesis of cardiolipin by transferring a phosphatidyl group from a second CDP-diacylglycerol to PG. It requires a divalent metal cation cofactor.

Reactions and transport
1. NADH + Dihydroxyacetone phosphate + Hydrogen Ion => NAD + Glycerol 3-phosphate; catalyst: Glycerol-3-phosphate dehydrogenase [NAD(+)], cytoplasmic (GPD1)
2. Clupanodonoyl-CoA + Glycerol 3-phosphate => Coenzyme A + LPA(22:5(7Z,10Z,13Z,16Z,19Z)/0:0); catalyst: Dihydroxyacetone phosphate acyltransferase (GNPAT)
3. Osbondoyl-CoA + LPA(22:5(7Z,10Z,13Z,16Z,19Z)/0:0) => Coenzyme A + PA(22:5(7Z,10Z,13Z,16Z,19Z)/22:5(4Z,7Z,10Z,13Z,16Z)); catalyst: 1-acyl-sn-glycerol-3-phosphate acyltransferase delta (AGPAT4)
4. Transport: PA(22:5(7Z,10Z,13Z,16Z,19Z)/22:5(4Z,7Z,10Z,13Z,16Z)) [Mitochondrial Outer Membrane] => PA(22:5(7Z,10Z,13Z,16Z,19Z)/22:5(4Z,7Z,10Z,13Z,16Z)) [Mitochondrial Inner Membrane]
5. Cytidine triphosphate + PA(22:5(7Z,10Z,13Z,16Z,19Z)/22:5(4Z,7Z,10Z,13Z,16Z)) => CDP-DG(22:5(7Z,10Z,13Z,16Z,19Z)/22:5(4Z,7Z,10Z,13Z,16Z)) + Pyrophosphate; catalyst: Phosphatidate cytidylyltransferase 2 (CDS2); EC 2.7.7.41
6. CDP-DG(22:5(7Z,10Z,13Z,16Z,19Z)/22:5(4Z,7Z,10Z,13Z,16Z)) + Glycerol 3-phosphate => Cytidine monophosphate + PGP(22:5(7Z,10Z,13Z,16Z,19Z)/22:5(4Z,7Z,10Z,13Z,16Z)); catalyst: CDP-diacylglycerol--glycerol-3-phosphate 3-phosphatidyltransferase, mitochondrial (PGS1); EC 2.7.8.5
7. Water + PGP(22:5(7Z,10Z,13Z,16Z,19Z)/22:5(4Z,7Z,10Z,13Z,16Z)) => PG(22:5(7Z,10Z,13Z,16Z,19Z)/22:5(4Z,7Z,10Z,13Z,16Z)) + Phosphate; catalyst: Protein tyrosine phosphatase, mitochondrial 1 (PTPMT1)
8. CDP-DG(22:5(7Z,10Z,13Z,16Z,19Z)/22:5(4Z,7Z,10Z,13Z,16Z)) + PG(22:5(7Z,10Z,13Z,16Z,19Z)/22:5(4Z,7Z,10Z,13Z,16Z)) => Cytidine monophosphate + CL(22:5(7Z,10Z,13Z,16Z,19Z)/22:5(4Z,7Z,10Z,13Z,16Z)/22:5(7Z,10Z,13Z,16Z,19Z)/22:5(4Z,7Z,10Z,13Z,16Z)); catalyst: CRLS1 protein (CRLS1)

Linked pathways
Glycolysis via Dihydroxyacetone phosphate

Proteins
Glycerol-3-phosphate dehydrogenase [NAD(+)], cytoplasmic (GPD1, Q5EA88); Phosphatidate cytidylyltransferase 2 (CDS2, A0JNC1); Dihydroxyacetone phosphate acyltransferase (GNPAT, A4IF87); CDP-diacylglycerol--glycerol-3-phosphate 3-phosphatidyltransferase, mitochondrial (PGS1, Q2KJ28); CRLS1 protein (CRLS1, A5PJS7); Protein tyrosine phosphatase, mitochondrial 1 (PTPMT1, Q2NKZ7); 1-acyl-sn-glycerol-3-phosphate acyltransferase delta (AGPAT4, Q5E9R2)

Metabolites
CDP-DG(22:5(7Z,10Z,13Z,16Z,19Z)/22:5(4Z,7Z,10Z,13Z,16Z)); CL(22:5(7Z,10Z,13Z,16Z,19Z)/22:5(4Z,7Z,10Z,13Z,16Z)/22:5(7Z,10Z,13Z,16Z,19Z)/22:5(4Z,7Z,10Z,13Z,16Z)); Clupanodonoyl-CoA; Coenzyme A; Cytidine monophosphate; Cytidine triphosphate; Dihydroxyacetone phosphate; Glycerol 3-phosphate; Hydrogen Ion; LPA(22:5(7Z,10Z,13Z,16Z,19Z)/0:0); NAD; NADH; Osbondoyl-CoA; PA(22:5(7Z,10Z,13Z,16Z,19Z)/22:5(4Z,7Z,10Z,13Z,16Z)); PG(22:5(7Z,10Z,13Z,16Z,19Z)/22:5(4Z,7Z,10Z,13Z,16Z)); PGP(22:5(7Z,10Z,13Z,16Z,19Z)/22:5(4Z,7Z,10Z,13Z,16Z)); Phosphate; Pyrophosphate; Water